Pyrimidine catabolism in Escherichia coli PA7
Subsystem of AGORA2 Escherichia coli PA7, a genome-scale metabolic model of Escherichia coli PA7, version 2.01. It holds 12 reactions and 7 genes.

reaction | equation | compartment | EC | gene rule | PMID
Cytosine Deaminase | cytosine + H2O + H+ => Ammonium + uracil | cytosol | 3.5.4.1 | ECPA7_RS20935 | -
Pyrimidine-Nucleoside Phosphorylase (Uracil) | phosphate + Uridine <=> alpha-D-Ribose 1-phosphate + uracil | cytosol | 2.4.2.2, 2.4.2.3 | ECPA7_RS00295 | -
DUTP Diphosphatase | dUTP + H2O => dUMP + H+ + Diphosphate | cytosol | 3.6.1.-, 3.6.1.23, 3.6.1.9 | ECPA7_RS25835 | -
5-Nucleotidase (dUMP) | dUMP + H2O => Deoxyuridine + phosphate | cytosol | 3.1.3.5, 3.1.3.89 | ECPA7_RS20215 or ECPA7_RS05910 | -
5-Methylcytosine aminohydrolase | 5-Methylcytosine + H2O + H+ => Ammonium + Thymine | cytosol | 3.5.4.1 | ECPA7_RS20935 | -
Thymidine Phosphorylase | phosphate + Thymidine <=> 2-Deoxy-D-ribose 1-phosphate + Thymine | cytosol | 2.4.2.2, 2.4.2.4 | ECPA7_RS22830 | -
5-Nucleotidase (UMP) | H2O + UMP => phosphate + Uridine | cytosol | 3.1.3.5 | ECPA7_RS20215 | -
5-Nucleotidase (dCMP) | dCMP + H2O => Deoxycytidine + phosphate | cytosol | 3.1.3.5, 3.1.3.89 | ECPA7_RS20215 | -
Deoxycytidine Deaminase | Deoxycytidine + H2O + H+ => Deoxyuridine + Ammonium | cytosol | 3.5.4.5 | ECPA7_RS08595 | -
5-Nucleotidase (CMP) | CMP + H2O => Cytidine + phosphate | cytosol | 3.1.3.5, 3.1.3.91 | ECPA7_RS20215 | -
Cytidine Deaminase | Cytidine + H2O + H+ => Ammonium + Uridine | cytosol | 3.5.4.5 | ECPA7_RS08595 | -
5-Nucleotidase (dTMP) | dTMP + H2O => phosphate + Thymidine | cytosol | 3.1.3.35, 3.1.3.5, 3.1.3.89 | ECPA7_RS20215 | -

Genes: ECPA7_RS20935, ECPA7_RS08595, ECPA7_RS25835, ECPA7_RS20215, ECPA7_RS05910, ECPA7_RS00295, ECPA7_RS22830